One subsystem of 2_gapfilling_blastp (AuReMe/MeneVal), a genome-scale metabolic model of an organism or community that the file does not name: 7 reactions and 6 genes.

reaction | equation | compartment | EC | gene rule | PMID
3,4-dihydroxy-2-butanone 4-phosphate synthase | D-ribulose 5-phosphate => H+ + formate + 1-deoxy-L-glycero-tetrulose 4-phosphate | cytosol | - | c3795 | -
6,7-dimethyl-8-ribityllumazine synthase | 5-amino-6-(D-ribitylamino)uracil + 1-deoxy-L-glycero-tetrulose 4-phosphate => H+ + 6,7-dimethyl-8-(1-D-ribityl)lumazine + phosphate + 2 H2O | cytosol | - | c0525 | -
Riboflavin synthase alpha chain | H+ + 2 6,7-dimethyl-8-(1-D-ribityl)lumazine => 5-amino-6-(D-ribitylamino)uracil + riboflavin | cytosol | - | (c0525) or (c2056) | -
ATP:riboflavin 5'-phosphotransferase | riboflavin + ATP => FMN + ADP + H+ | cytosol | - | c0029 | -
ATP:FMN adenylyltransferase | FMN + H+ + ATP <=> FAD + diphosphate | cytosol | - | c0029 | -
GTP cyclohydrolase II | 3 H2O + GTP => 2 H+ + diphosphate + 2,5-diamino-6-(5-phospho-D-ribosylamino)pyrimidin-4(3H)-one + formate | cytosol | - | (c3795) or (c1746) | -
2,5-diamino-6-(5-phosphoribitylamino)pyrimidin-4(3H)-one deaminase | H+ + 2,5-diamino-6-(5-phospho-D-ribitylamino)pyrimidin-4(3H)-one + H2O => 5-amino-6-(5-phospho-D-ribitylamino)uracil + ammonium | cytosol | - | c0524 | -

Genes: c3795, c0029, c1746, c0525, c2056, c0524

Subsystem: flavin biosynthesis III (fungi)